One subsystem of AGORA2 Helicobacter pylori GAM83Bi, a genome-scale metabolic model of Helicobacter pylori GAM83Bi, version 2.01: 6 reactions and 6 genes.
Reactions are grouped by the subsystem they have in other AGORA2 strains.

1. ATP synthase (four protons for one ATP), periplasmatic
   ADP [cytoplasm] + 4 H+ [periplasm] + phosphate [cytoplasm] => ATP [cytoplasm] + H2O [cytoplasm] + 3 H+ [cytoplasm]

2. cytochrome-c oxidase (2 protons), EC 1.9.3.1
   2 Ferrocytochrome C + 2 H+ + 0.5 O2 => 2 Ferricytochrome c + H2O  (cytoplasm)
   Genes: HMPREF1427_RS04320 or HMPREF1427_RS04315 or HMPREF1427_RS04310 or HMPREF1427_RS04305

3. Cytochrome oxidase, proton pump (Menaquinol), periplasmatic
   4 H+ [cytoplasm] + Menaquinol 8 [cytoplasm] + 0.5 O2 [cytoplasm] => H2O [cytoplasm] + 4 H+ [periplasm] + Menaquinone 8 [cytoplasm]

4. Fe2 NAD oxidoreductase
   2 Fe2+ + H+ + NAD+ <=> 2 Fe3+ + NADH  (cytoplasm)
   Genes: HMPREF1427_RS06635

5. flavin reductase (NAD), EC 1.5.1.36, 1.5.1.41
   H+ + NADH + Riboflavin => NAD+ + Reduced riboflavin  (cytoplasm)
   Genes: HMPREF1427_RS08050

6. NADH dehydrogenase (ubiquinone-8 & 3.5 protons), periplasmatic
   4.5 H+ [cytoplasm] + NADH [cytoplasm] + Ubiquinone-8 [cytoplasm] => 3.5 H+ [periplasm] + NAD+ [cytoplasm] + Ubiquinol-8 [cytoplasm]

Subsystem: Respiration